SRR9220362.asm1 (Gibbons-Lab/2021_microbiome_course_data): Nucleotide Salvage Pathway
Organism: an organism or community that the file does not name
95 reactions and 43 genes.
The model file names no subsystems; reactions are grouped by the subsystem or pathway that their identifiers have in BiGG, VMH, KEGG or MetaCyc, so a group may be only a fragment of its pathway.

- 3 UMP + H2O → Phosphate + Uridine in the periplasm. 3'-nucleotidase (UMP) (periplasm) (EC 3.1.3.6), encoded by k141_22_17. Rhea 27890, 27891; KEGG R01877; MetaNetX MNXR94932.
- 3 CMP + H2O → Cytidine + Phosphate in the periplasm. 3'-nucleotidase (CMP) (periplasm) (EC 3.1.3.6), encoded by k141_22_17. Rhea 27894, 27895; KEGG R02370; MetaNetX MNXR94934.
- 3 AMP + H2O → Adenosine + Phosphate in the periplasm. 3'-nucleotidase (AMP) (periplasm) (EC 3.1.3.6), encoded by k141_22_17. Rhea 27898, 27899; KEGG R01562; MetaNetX MNXR94935.
- Guanosine 3 phosphate + H2O → Guanosine + Phosphate in the periplasm. 3'-nucleotidase (GMP) (periplasm) (EC 3.1.3.6), encoded by k141_22_17. Rhea 27862, 27863; KEGG R02148; MetaNetX MNXR94936.
- AMP + ATP ⇌ 2 ADP in the cytosol. Adenylate kinase (EC 2.7.4.3), encoded by k141_16_335. Rhea 12973, 12974; KEGG R00127; MetaNetX MNXR95450.
- AMP + GTP ⇌ ADP + GDP in the cytosol. Adentylate kinase (GTP) (EC 2.7.4.10, 2.7.4.4), encoded by k141_16_335 or k141_5_82. Rhea 29863, 29864; MetaNetX MNXR95452.
- ATP → CAMP + Diphosphate in the cytosol. Adenylate cyclase (EC 4.6.1.1), encoded by k141_16_365. Rhea 15389, 15390; KEGG R00089; MetaNetX MNXR95444.
- CAMP + H2O → AMP + H+ in the cytosol. 3',5'-cyclic-nucleotide phosphodiesterase (EC 3.1.4.17, 3.1.4.53), encoded by k141_16_398. Rhea 25277, 25278; KEGG R00191; MetaNetX MNXR95886.
- Adenosine + ATP → ADP + AMP + H+ in the cytosol. Adenosine kinase (EC 2.7.1.20, 2.7.1.74), encoded by k141_16_335. Rhea 20824, 20825; KEGG R00185; MetaNetX MNXR95456.
- 2 ATP + H+ → P1,P4-Bis(5'-adenosyl) tetraphosphate + Diphosphate in the cytosol. Ap4A synthetase (EC 2.7.7), encoded by k141_16_373. Rhea 34935, 34936; MetaNetX MNXR95858.
- P1,P4-Bis(5'-adenosyl) tetraphosphate + H2O → 2 ADP + 2 H+ in the cytosol. Ap4A hydrolase (EC 3.6.1.41), no gene assigned. Rhea 24252, 24253; KEGG R00125; MetaNetX MNXR95856.
- ATP + H2O + H+ → ITP + Ammonium in the cytosol. ATP amine hydrolysis (spontaneous) (EC 3.5.4.17, 3.5.4.18), spontaneous (no gene). Rhea 13037, 13038; KEGG R00088; MetaNetX MNXR96130.
- AMP + ITP ⇌ ADP + IDP in the cytosol. Adentylate kinase (ITP), encoded by k141_16_335. Rhea 29867, 29868; MetaNetX MNXR95453.
- H2O + ITP → H+ + IMP + Diphosphate in the cytosol. Nucleoside triphosphate pyrophosphorylase (itp) (EC 3.6.1.-, 3.6.1.8, 3.6.1.9), encoded by k141_16_214 or k141_5_391. Rhea 29399, 29400; KEGG R00720; MetaNetX MNXR102056.
- Cytosine + H2O + H+ → Ammonium + Uracil in the cytosol. Cytosine deaminase (EC 3.5.4.1), encoded by k141_5_119. Rhea 20605, 20606; KEGG R00974; MetaNetX MNXR96927.
- 5,6-dihydrouracil + NAD+ ⇌ H+ + NADH + Uracil in the cytosol. Dihydrouracil dehydrogenase (NAD) (EC 1.3.1.1), encoded by k141_16_22. Rhea 20189, 20190; KEGG R00977; MetaNetX MNXR97816.
- Deoxyuridine + Phosphate ⇌ 2-Deoxy-D-ribose 1-phosphate + Uracil in the cytosol. Deoxyuridine phosphorylase (EC 2.4.2.1, 2.4.2.2, 2.4.2.3, 2.4.2.4), no gene assigned. Rhea 22824, 22825; KEGG R02484; MetaNetX MNXR97818.
- Deoxyguanosine + Phosphate ⇌ 2-Deoxy-D-ribose 1-phosphate + Guanine in the cytosol. Purine-nucleoside phosphorylase (Deoxyguanosine) (EC 2.4.2.1, 2.4.2.4), no gene assigned. Rhea 27738, 27739; KEGG R01969; MetaNetX MNXR103346.
- Deoxyinosine + Phosphate ⇌ 2-Deoxy-D-ribose 1-phosphate + Hypoxanthine in the cytosol. Purine-nucleoside phosphorylase (Deoxyinosine) (EC 2.4.2.1, 2.4.2.4), no gene assigned. Rhea 27750, 27751; KEGG R02748; MetaNetX MNXR103348.
- Phosphate + Thymidine ⇌ 2-Deoxy-D-ribose 1-phosphate + Thymine in the cytosol. Thymidine phosphorylase (EC 2.4.2.2, 2.4.2.4), no gene assigned. Rhea 16037, 16038; KEGG R01570; MetaNetX MNXR104887.
- Hypoxanthine + 5-Phospho-alpha-D-ribose 1-diphosphate → IMP + Diphosphate in the cytosol. Hypoxanthine phosphoribosyltransferase (Hypoxanthine) (EC 2.4.2.8), encoded by k141_16_405. Rhea 17973, 17974; KEGG R01132; MetaNetX MNXR100752.
- Inosine + Phosphate ⇌ Hypoxanthine + Alpha-D-Ribose 1-phosphate in the cytosol. Purine-nucleoside phosphorylase (Inosine) (EC 2.4.2.1, 2.4.2.15), no gene assigned. Rhea 27646, 27647; KEGG R01863; MetaNetX MNXR103347.
- Adenosine + Phosphate ⇌ Adenine + Alpha-D-Ribose 1-phosphate in the cytosol. Purine-nucleoside phosphorylase (Adenosine) (EC 2.4.2.1), encoded by k141_16_262. Rhea 27642, 27643; KEGG R01561; MetaNetX MNXR103343.
- Adenine + 5-Phospho-alpha-D-ribose 1-diphosphate → AMP + Diphosphate in the cytosol. Adenine phosphoribosyltransferase (EC 2.4.2.7, 2.4.2.8), encoded by k141_16_405 or k141_5_444. Rhea 16609, 16610; KEGG R00190; MetaNetX MNXR95482.
- Phosphate + Xanthosine ⇌ Alpha-D-Ribose 1-phosphate + Xanthine in the cytosol. Purine-nucleoside phosphorylase (Xanthosine) (EC 2.4.2.-, 2.4.2.1), no gene assigned. Rhea 27638, 27639; KEGG R02297; MetaNetX MNXR103349.
- 5-Phospho-alpha-D-ribose 1-diphosphate + Xanthine → Diphosphate + Xanthosine 5'-phosphate in the cytosol. Xanthine phosphoribosyltransferase (EC 2.4.2.22, 2.4.2.8), encoded by k141_16_405 or k141_5_256. Rhea 10800, 10801; KEGG R02142; MetaNetX MNXR105243.
- Guanine + H2O + H+ → Ammonium + Xanthine in the cytosol. Guanine deaminase (EC 3.5.4.3), encoded by k141_11_11. Rhea 14665, 14666; KEGG R01676; MetaNetX MNXR100464.
- Guanine + 5-Phospho-alpha-D-ribose 1-diphosphate → GMP + Diphosphate in the cytosol. Guanine phosphoribosyltransferase (EC 2.4.2.22, 2.4.2.7, 2.4.2.8), encoded by k141_16_405 or k141_5_444. Rhea 25424, 25425; KEGG R01229; MetaNetX MNXR100409.
- ATP + GMP ⇌ ADP + GDP in the cytosol. Guanylate kinase (GMP:ATP) (EC 2.7.4.8), encoded by k141_5_82. Rhea 20780, 20781; KEGG R00332; MetaNetX MNXR100144.
- 5-Phospho-alpha-D-ribose 1-diphosphate + Uracil → Diphosphate + UMP in the cytosol. Uracil phosphoribosyltransferase (EC 2.4.2.9), encoded by k141_16_103. Rhea 13017, 13018; KEGG R00966; MetaNetX MNXR105142.
- H2O + UMP → Phosphate + Uridine in the cytosol. 5'-nucleotidase (UMP) (EC 3.1.3.5), encoded by k141_5_88. Rhea 29359, 29360; KEGG R00963; MetaNetX MNXR102032.
- ATP + UMP ⇌ ADP + UDP in the cytosol. UMP kinase (EC 2.7.4.14, 2.7.4.22, 2.7.4.4), encoded by k141_5_436 or k141_5_468 or (k141_5_436 and k141_5_468). Rhea 24400, 24401; KEGG R00158; MetaNetX MNXR105118.
- ATP + CMP ⇌ ADP + CDP in the cytosol. Cytidylate kinase (CMP) (EC 2.7.4.14, 2.7.4.25), encoded by k141_5_436. Rhea 11600, 11601; KEGG R00512; MetaNetX MNXR97047.
- ATP + CDP ⇌ ADP + CTP in the cytosol. Nucleoside-diphosphate kinase (ATP:CDP) (EC 2.7.4.6), encoded by k141_16_335. Rhea 25237, 25238; KEGG R00570; MetaNetX MNXR101936.
- CTP + H2O → CDP + H+ + Phosphate in the cytosol. Nucleoside-triphosphatase (CTP) (EC 3.6.1.15, 3.6.1.5), encoded by k141_16_215. Rhea 29387, 29388; KEGG R00569; MetaNetX MNXR102045.
- CDP + H+ + Phosphoenolpyruvate → CTP + Pyruvate in the cytosol. Pyruvate kinase(4) (EC 2.7.1.40), encoded by k141_5_238. KEGG R00572; MetaNetX MNXR103373.
- CTP + H2O → CMP + H+ + Diphosphate in the cytosol. Nucleoside triphosphate pyrophosphorylase (ctp) (EC 3.6.1.65, 3.6.1.8, 3.6.1.9), encoded by k141_5_391. Rhea 27762, 27763; KEGG R00515; MetaNetX MNXR102053.
- CTP + Reduced thioredoxin → DCTP + H2O + Oxidized thioredoxin in the cytosol. Ribonucleoside triphosphate reductase  CTP (EC 1.17.4.2), encoded by k141_15_42 or k141_18_60 or (k141_15_41 and k141_15_42). KEGG R02022; MetaNetX MNXR104076.
- DCTP + H2O + H+ → DUTP + Ammonium in the cytosol. DCTP deaminase (EC 3.5.4.13), encoded by k141_11_14. Rhea 22680, 22681; KEGG R02325; MetaNetX MNXR97201.
- DUTP + H2O → DUMP + H+ + Diphosphate in the cytosol. DUTP diphosphatase (EC 3.6.1.-, 3.6.1.23, 3.6.1.9), encoded by k141_16_214 or k141_5_391 or k141_8_116 or k141_8_36. Rhea 10248, 10249; KEGG R02100; MetaNetX MNXR97822.
- DUMP + H2O → Deoxyuridine + Phosphate in the cytosol. 5'-nucleotidase (dUMP) (EC 3.1.3.5, 3.1.3.89), encoded by k141_5_88. Rhea 29355, 29356; KEGG R02102; MetaNetX MNXR102028.
- DUMP + 5,10-Methylenetetrahydrofolate → 7,8-Dihydrofolate + DTMP in the cytosol. Thymidylate synthase (EC 2.1.1.45), encoded by k141_16_385. Rhea 12104, 12105; KEGG R02101; MetaNetX MNXR104889.
- ATP + DTMP ⇌ ADP + DTDP in the cytosol. DTMP kinase (EC 2.7.4.12, 2.7.4.13, 2.7.4.9), encoded by k141_16_146. Rhea 13517, 13518; KEGG R02094; MetaNetX MNXR97804.
- ATP + DTDP ⇌ ADP + DTTP in the cytosol. Nucleoside-diphosphate kinase (ATP:dTDP) (EC 2.7.4.6), encoded by k141_16_335. Rhea 27682, 27683; KEGG R02093; MetaNetX MNXR101937.
- DTTP + H2O → DTMP + H+ + Diphosphate in the cytosol. Nucleoside triphosphate pyrophosphorylase (dttp) (EC 3.6.1.19, 3.6.1.9), encoded by k141_5_391 or k141_8_116. Rhea 28534, 28535; KEGG R11323; MetaNetX MNXR97809.
- DTMP + H2O → Phosphate + Thymidine in the cytosol. 5'-nucleotidase (dTMP) (EC 3.1.3.35, 3.1.3.5, 3.1.3.89), encoded by k141_5_88. Rhea 11080, 11081; KEGG R01569; MetaNetX MNXR102035.
- ATP + Thymidine → ADP + DTMP + H+ in the cytosol. Thymidine kinase (ATP:thymidine) (EC 2.7.1.145, 2.7.1.21), encoded by k141_16_146. Rhea 19129, 19130; KEGG R01567; MetaNetX MNXR104885.
- ATP + DUMP ⇌ ADP + DUDP in the cytosol. Uridylate kinase (dUMP) (EC 2.7.4.13, 2.7.4.4, 2.7.4.9), encoded by k141_16_146 or k141_5_436 or k141_5_468. Rhea 30655, 30656; KEGG R02098; MetaNetX MNXR105160.
- ATP + DUDP ⇌ ADP + DUTP in the cytosol. Nucleoside-diphosphate kinase (ATP:dUDP) (EC 2.7.4.6), encoded by k141_16_335. Rhea 28582, 28583; KEGG R02331; MetaNetX MNXR101938.
- ATP + DCDP ⇌ ADP + DCTP in the cytosol. Nucleoside-diphosphate kinase (ATP:dCDP) (EC 2.7.4.6), encoded by k141_16_335. Rhea 27678, 27679; KEGG R02326; MetaNetX MNXR101939.
- DCTP + H2O → DCMP + H+ + Diphosphate in the cytosol. Nucleoside triphosphate pyrophosphorylase (dctp) (EC 3.6.1.12, 3.6.1.65, 3.6.1.9), encoded by k141_5_391 or k141_8_116. Rhea 22636, 22637; KEGG R01668; MetaNetX MNXR97203.
- ATP + DCMP ⇌ ADP + DCDP in the cytosol. Cytidylate kinase (dCMP) (EC 2.7.4.13, 2.7.4.14, 2.7.4.25), encoded by k141_5_436. Rhea 25094, 25095; KEGG R01665; MetaNetX MNXR97053.
- CTP + Flavodoxin (reduced) - obsolete → DCTP + Flavodoxin (oxidized) - obsolete + H2O in the cytosol. Ribonucleoside-triphosphate reductase (CTP) (flavodoxin), encoded by k141_15_42 or (k141_15_41 and k141_15_42). MetaNetX MNXR104077.
- CDP + Reduced thioredoxin → DCDP + H2O + Oxidized thioredoxin in the cytosol. Ribonucleoside-diphosphate reductase (CDP) (EC 1.17.4.1), encoded by k141_18_60 or k141_5_300 or (k141_5_300 and k141_5_302). KEGG R02024; MetaNetX MNXR104064.
- CDP + Glutaredoxin (reduced) → DCDP + Glutaredoxin (oxidized) + H2O in the cytosol. Ribonucleoside-diphosphate reductase (CDP) (glutaredoxin), encoded by k141_5_300 and k141_5_302. MetaNetX MNXR104065.
- 2 GTP → Cyclic diguanosine monophosphate + 2 Diphosphate in the cytosol. Diguanylate cyclase, encoded by k141_16_264 or k141_16_398 or k141_17_43 or k141_5_135 or k141_5_141. MetaNetX MNXR97353.
- GTP + 2 H2O → GMP + 2 H+ + 2 Phosphate in the cytosol. GTP diphosphohydrolase (EC 3.6.1.5), encoded by k141_8_35. MetaNetX MNXR100458.
- GTP + H2O + H+ → Ammonium + XTP in the cytosol. GTP amine hydrolysis (spontaneous), spontaneous (no gene). MetaNetX MNXR100459.
- H2O + XTP → H+ + Diphosphate + Xanthosine 5'-phosphate in the cytosol. Nucleoside triphosphate pyrophosphorylase (xtp) (EC 3.6.1.-, 3.6.1.66), encoded by k141_16_214 or k141_5_391. Rhea 28610, 28611; KEGG R02720; MetaNetX MNXR102051.
- GTP → 3',5'-Cyclic GMP + Diphosphate in the cytosol. Guanylate cyclase (EC 4.6.1.1, 4.6.1.2), encoded by k141_16_398 or k141_17_43 or k141_5_135. Rhea 13665, 13666; KEGG R00434; MetaNetX MNXR100463.
- 3',5'-Cyclic GMP + H2O → GMP + H+ in the cytosol. 3',5'-cyclic-nucleotide phosphodiesterase (EC 3.1.4.17, 3.1.4.35), encoded by k141_16_398 or k141_17_43. Rhea 16957, 16958; KEGG R01234; MetaNetX MNXR100078.
- H2O + Inosine → Hypoxanthine + D-Ribose in the cytosol. Inosine hydrolase (EC 3.2.2.1, 3.2.2.2, 3.2.2.8), encoded by k141_12_3 or k141_5_59. Rhea 16657, 16658; KEGG R01770; MetaNetX MNXR100844.
- 5-Phosphoguanylyl(3->5)guanosine + H2O → 2 GMP + H+ in the cytosol. Linear diguanylate phosphodiesterase, encoded by k141_17_43. MetaNetX MNXR101036.
- ATP + GDP ⇌ ADP + GTP in the cytosol. Nucleoside-diphosphate kinase (ATP:GDP) (EC 2.7.4.6), encoded by k141_16_335. Rhea 27686, 27687; KEGG R00330; MetaNetX MNXR96119.
- ATP + UDP ⇌ ADP + UTP in the cytosol. Nucleoside-diphosphate kinase (ATP:UDP) (EC 2.7.4.6), encoded by k141_16_335. Rhea 25098, 25099; KEGG R00156; MetaNetX MNXR101935.
- H2O + UTP → H+ + Diphosphate + UMP in the cytosol. Nucleoside triphosphate pyrophosphorylase (utp) (EC 3.6.1.8, 3.6.1.9), encoded by k141_16_214 or k141_5_391. Rhea 29395, 29396; KEGG R00662; MetaNetX MNXR102055.
- Reduced thioredoxin + UTP → DUTP + H2O + Oxidized thioredoxin in the cytosol. Ribonucleoside triphosphate reductase  UTP (EC 1.17.4.2), encoded by k141_15_42 or k141_18_60 or (k141_15_41 and k141_15_42). KEGG R02023; MetaNetX MNXR104079.
- Flavodoxin (reduced) - obsolete + UTP → DUTP + Flavodoxin (oxidized) - obsolete + H2O in the cytosol. Ribonucleoside-triphosphate reductase (UTP) (flavodoxin), encoded by k141_15_42 or (k141_15_41 and k141_15_42). MetaNetX MNXR104080.
- ATP + H+ + Nicotinate D-ribonucleotide ⇌ Deamino-NAD+ + Diphosphate in the cytosol. Nicotinate-nucleotide adenylyltransferase (EC 2.7.7.1, 2.7.7.18), encoded by k141_5_476. Rhea 22860, 22861; KEGG R03005; MetaNetX MNXR101978.
- H2O + UMP → Phosphate + Uridine in the periplasm. 5'-nucleotidase (UMP) (EC 3.1.3.5), encoded by k141_22_17. Rhea 29359, 29360; KEGG R00963; MetaNetX MNXR102032.
- GTP + H2O → GDP + H+ + Phosphate in the cytosol. Nucleoside-triphosphatase (GTP) (EC 3.6.1.15, 3.6.1.5, 3.6.5.1, 3.6.5.2, 3.6.5.3, 3.6.5.4, 3.6.5.5, 3.6.5.6), encoded by k141_16_345 or k141_5_75 or k141_8_144 or (k141_5_75 and k141_5_76). Rhea 19669, 19670; KEGG R00335; MetaNetX MNXR102043.
- GTP + H2O → GMP + H+ + Diphosphate in the cytosol. Nucleoside triphosphate pyrophosphorylase (gtp) (EC 3.6.1.-, 3.6.1.8, 3.6.1.9), encoded by k141_16_214 or k141_5_300 or k141_5_391. Rhea 29391, 29392; KEGG R00426; MetaNetX MNXR102052.
- ATP + H2O → AMP + H+ + Diphosphate in the cytosol. Nucleoside triphosphate pyrophosphorylase (atp) (EC 3.6.1.8, 3.6.1.9), encoded by k141_5_391. Rhea 14245, 14246; KEGG R00087; MetaNetX MNXR102054.
- H+ + Phosphoenolpyruvate + UDP → Pyruvate + UTP in the cytosol. Pyruvate kinase(2) (EC 2.7.1.40), encoded by k141_5_238. KEGG R00659; MetaNetX MNXR103372.
- GDP + H+ + Phosphoenolpyruvate → GTP + Pyruvate in the cytosol. Pyruvate kinase(3) (EC 2.7.1.40), encoded by k141_5_238. Rhea 30295, 30296; KEGG R00430; MetaNetX MNXR100460.
- ADP + Reduced thioredoxin → DADP + H2O + Oxidized thioredoxin in the cytosol. Ribonucleoside-diphosphate reductase (ADP) (EC 1.17.4.1), encoded by k141_18_60 or k141_5_300 or (k141_5_300 and k141_5_302). KEGG R02017; MetaNetX MNXR104060.
- ATP + DAMP ⇌ ADP + DADP in the cytosol. Deoxyadenylate kinase (EC 2.7.4.11, 2.7.4.13, 2.7.4.3), encoded by k141_16_335. Rhea 23100, 23101; KEGG R01547; MetaNetX MNXR96117.
- ATP + DADP ⇌ ADP + DATP in the cytosol. Nucleoside-diphosphate kinase (ATP:dADP) (EC 2.7.4.6), encoded by k141_16_335. Rhea 27674, 27675; KEGG R01137; MetaNetX MNXR101940.
- DATP + H2O + H+ → DITP(4-) + Ammonium in the cytosol. DATP amine hydrolysis (spontaneous), spontaneous (no gene). MetaNetX MNXR97174.
- DITP(4-) + H2O → DIMP C10H12N4O7P + H+ + Diphosphate in the cytosol. Nucleoside triphosphate pyrophosphorylase (ditp) (EC 3.6.1.-, 3.6.1.66), encoded by k141_16_214 or k141_5_391. Rhea 28342, 28343; KEGG R03531; MetaNetX MNXR102050.
- DIMP C10H12N4O7P + H2O → Deoxyinosine + Phosphate in the cytosol. 5'-nucleotidase (dIMP), no gene assigned. Rhea 29383, 29384; MetaNetX MNXR102031.
- DATP + H2O → DAMP + H+ + Diphosphate in the cytosol. Nucleoside triphosphate pyrophosphorylase (datp) (EC 3.6.1.19, 3.6.1.9), encoded by k141_5_391. Rhea 28334, 28335; MetaNetX MNXR97173.
- ADP + Glutaredoxin (reduced) → DADP + Glutaredoxin (oxidized) + H2O in the cytosol. Ribonucleoside-diphosphate reductase (ADP) (glutaredoxin), encoded by k141_5_300 and k141_5_302. MetaNetX MNXR104061.
- GDP + Reduced thioredoxin → DGDP + H2O + Oxidized thioredoxin in the cytosol. Ribonucleoside-diphosphate reductase (GDP) (EC 1.17.4.1), encoded by k141_18_60 or k141_5_300 or (k141_5_300 and k141_5_302). KEGG R02019; MetaNetX MNXR104062.
- ATP + DGMP ⇌ ADP + DGDP in the cytosol. Deoxyguanylate kinase (dGMP:ATP) (EC 2.7.4.12, 2.7.4.13, 2.7.4.8), encoded by k141_5_82. Rhea 12697, 12698; KEGG R02090; MetaNetX MNXR97320.
- ATP + DGDP ⇌ ADP + DGTP in the cytosol. Nucleoside-diphosphate kinase (ATP:dGDP) (EC 2.7.4.6), encoded by k141_16_335. Rhea 27690, 27691; KEGG R01857; MetaNetX MNXR96118.
- DGTP + H2O → DGMP + H+ + Diphosphate in the cytosol. Nucleoside triphosphate pyrophosphorylase (dgtp) (EC 3.6.1.-, 3.6.1.19, 3.6.1.9), encoded by k141_16_214 or k141_5_391. Rhea 28362, 28363; KEGG R01855; MetaNetX MNXR102049.
- GDP + Glutaredoxin (reduced) → DGDP + Glutaredoxin (oxidized) + H2O in the cytosol. Ribonucleoside-diphosphate reductase (GDP) (glutaredoxin), encoded by k141_5_300 and k141_5_302. MetaNetX MNXR104063.
- Reduced thioredoxin + UDP → DUDP + H2O + Oxidized thioredoxin in the cytosol. Ribonucleoside-diphosphate reductase (UDP) (EC 1.17.4.1), encoded by k141_18_60 or k141_5_300 or k141_5_391 or (k141_5_300 and k141_5_302). KEGG R02018; MetaNetX MNXR104066.
- Glutaredoxin (reduced) + UDP → DUDP + Glutaredoxin (oxidized) + H2O in the cytosol. Ribonucleoside-diphosphate reductase (UDP) (glutaredoxin), encoded by k141_5_300 and k141_5_302. MetaNetX MNXR104067.
- ATP + Reduced thioredoxin → DATP + H2O + Oxidized thioredoxin in the cytosol. Ribonucleoside triphosphate reductase  ATP (EC 1.17.4.2), encoded by k141_15_42 or k141_18_60 or (k141_15_41 and k141_15_42). KEGG R02014; MetaNetX MNXR104070.
- ATP + Flavodoxin (reduced) - obsolete → DATP + Flavodoxin (oxidized) - obsolete + H2O in the cytosol. Ribonucleoside-triphosphate reductase (ATP) (flavodoxin), encoded by k141_15_42 or (k141_15_41 and k141_15_42). MetaNetX MNXR104071.
- GTP + Reduced thioredoxin → DGTP + H2O + Oxidized thioredoxin in the cytosol. Ribonucleoside triphosphate reductase  GTP (EC 1.17.4.2), encoded by k141_15_42 or k141_18_60 or (k141_15_41 and k141_15_42). KEGG R02020; MetaNetX MNXR104073.
- Flavodoxin (reduced) - obsolete + GTP → DGTP + Flavodoxin (oxidized) - obsolete + H2O in the cytosol. Ribonucleoside-triphosphate reductase (GTP) (flavodoxin), encoded by k141_15_42 or (k141_15_41 and k141_15_42). MetaNetX MNXR104074.
- H2O + Xanthosine → D-Ribose + Xanthine in the cytosol. Xanthosine hydrolase (EC 3.2.2.1), encoded by k141_5_59. Rhea 27994, 27995; KEGG R02143; MetaNetX MNXR105245.

Genes: k141_22_17, k141_16_335, k141_5_82, k141_16_365, k141_16_405, k141_5_444, k141_16_373, k141_5_119, k141_5_436, k141_11_14, k141_16_264, k141_16_398, k141_17_43, k141_5_135, k141_5_141, k141_16_146, k141_16_22, k141_16_214, k141_5_391, k141_8_116, k141_8_36, k141_8_35, k141_11_11, k141_12_3, k141_5_59, k141_5_476, k141_5_88, k141_16_345, k141_5_75, k141_8_144, k141_5_76, k141_16_215, k141_5_300, k141_16_262, k141_5_238, k141_18_60, k141_5_302, k141_15_42, k141_15_41, k141_16_385, k141_5_468, k141_16_103, k141_5_256